Path2Models BMID000000141290: Pentose phosphate pathway
Organism: Ralstonia pickettii (strain 12D)
27 reactions and 46 genes.
The model assigns no subsystems; reactions are grouped by the KEGG pathway of their KEGG reaction, so a group may be only a fragment of its pathway. Arrows are two-way because the pipeline did not curate directions.

1. D-fructose-1,6-bisphosphate D-glyceraldehyde-3-phosphate-lyase (glycerone-phosphate-forming), EC 4.1.2.13
   D-fructofuranose 1,6-bisphosphate(4-) ⇌ D-glyceraldehyde 3-phosphate + glycerone phosphate  (intracellular)
   Genes: Rpic12D_0480 or MetaCyc_GH9Y_3472_MONOMER or MetaCyc_GH9Y_483_MONOMER

2. 2-dehydro-3-deoxy-D-gluconate-6-phosphate D-glyceraldehyde-3-phosphate-lyase, EC 4.1.2.-, 4.1.2.14
   pyruvate + D-glyceraldehyde 3-phosphate ⇌ 2-dehydro-3-deoxy-6-phosphonato-D-gluconate(3-)  (intracellular)
   Genes: Rpic12D_4302 or MetaCyc_GH9Y_4365_MONOMER

3. ATP:2-dehydro-3-deoxy-D-gluconate 6-phosphotransferase, EC 2.7.1.45
   H(+) + 2-dehydro-3-deoxy-6-phosphonato-D-gluconate(3-) + ADP ⇌ ATP + 2-dehydro-3-deoxy-D-gluconate  (intracellular)
   Genes: Rpic12D_0756 or Rpic12D_4308 or MetaCyc_GH9Y_761_MONOMER

4. 6-Phospho-D-gluconate hydro-lyase(2-dehydro-3-deoxy-6-phospho-D-gluconate-forming), EC 4.2.1.12
   H2O + 2-dehydro-3-deoxy-6-phosphonato-D-gluconate(3-) ⇌ 6-phosphonatooxy-D-gluconate  (intracellular)
   Genes: Rpic12D_3791 or MetaCyc_GH9Y_3142_MONOMER or MetaCyc_GH9Y_3853_MONOMER

5. 6-Phospho-D-glucono-1,5-lactone lactonohydrolase, EC 3.1.1.31
   H2O + 6-O-phosphono-D-glucono-1,5-lactone ⇌ H(+) + 6-phosphonatooxy-D-gluconate  (intracellular)
   Genes: Rpic12D_3789 or MetaCyc_GH9Y_3851_MONOMER

6. ATP:D-Gluconate 6-phosphotransferase, EC 2.7.1.12
   H(+) + 6-phosphonatooxy-D-gluconate + ADP ⇌ ATP + D-gluconate  (intracellular)
   Genes: Rpic12D_0332 or MetaCyc_GH9Y_333_MONOMER

7. D-Glucono-1,5-lactone lactonohydrolase, EC 3.1.1.17
   H2O + D-glucono-1,5-lactone ⇌ H(+) + D-gluconate  (intracellular)
   Genes: Rpic12D_4098 or Rpic12D_4154

8. D-gluconate:NADP+ 2-oxidoreductase, EC 1.1.1.215
   H(+) + 2-dehydro-D-gluconate + NADPH ⇌ D-gluconate + NADP(+)  (intracellular)
   Genes: Rpic12D_0758 or MetaCyc_GH9Y_763_MONOMER

9. D-Gluconate:(acceptor) 2-oxidoreductase, EC 1.1.99.3
   H(+) + D-gluconate + FAD ⇌ H(+) + FADH2 + 2-dehydro-D-gluconate  (intracellular)
   Genes: Rpic12D_0758

10. D-glucose-6-phosphate:NADP+ 1-oxidoreductase, EC 1.1.1.49
   H(+) + 6-O-phosphono-D-glucono-1,5-lactone + NADPH ⇌ NADP(+) + beta-D-glucose 6-phosphate(2-)  (intracellular)
   Genes: Rpic12D_3790 or MetaCyc_GH9Y_3852_MONOMER

11. alpha-D-Glucose 6-phosphate ketol-isomerase, EC 5.1.3.15, 5.3.1.9
   alpha-D-glucose 6-phosphate(2-) ⇌ beta-D-glucose 6-phosphate(2-)  (intracellular)
   Genes: Rpic12D_1528

12. beta-D-Glucose:NADP+ 1-oxoreductase, EC 1.1.1.119, 1.1.1.47
   H(+) + D-glucono-1,5-lactone + NADPH ⇌ beta-D-glucose + NADP(+)  (intracellular)
   Genes: MetaCyc_GH9Y_2409_MONOMER

13. 6-phospho-D-gluconate:NADP+ 2-oxidoreductase (decarboxylating), EC 1.1.1.-, 1.1.1.44
   CO(2) + D-ribulose 5-phosphate(2-) + NADPH ⇌ 6-phosphonatooxy-D-gluconate + NADP(+)  (intracellular)

14. Sedoheptulose-7-phosphate:D-glyceraldehyde-3-phosphate glycolaldehyde transferase, EC 2.2.1.1
   sedoheptulose 7-phosphate(2-) + D-glyceraldehyde 3-phosphate ⇌ D-xylulose 5-phosphate(2-) + D-ribose 5-phosphate  (intracellular)
   Genes: Rpic12D_2579 or MetaCyc_GH9Y_3632_MONOMER or MetaCyc_GH9Y_2620_MONOMER

15. ATP:D-ribose-5-phosphate diphosphotransferase, EC 2.7.6.1
   H(+) + AMP + 5-phosphoribosyl diphosphate ⇌ ATP + D-ribose 5-phosphate  (intracellular)
   Genes: Rpic12D_0277 or Rpic12D_4512 or Rpic12D_5324 or MetaCyc_GH9Y_4575_MONOMER or MetaCyc_GH9Y_277_MONOMER or MetaCyc_GH9Y_5393_MONOMER

16. ATP:D-ribose 5-phosphotransferase, EC 2.7.1.15
   H(+) + ADP + D-ribose 5-phosphate ⇌ ATP + beta-D-ribose  (intracellular)
   Genes: Rpic12D_0943

17. D-ribose-5-phosphate aldose-ketose-isomerase, EC 5.3.1.20, 5.3.1.6
   D-ribulose 5-phosphate(2-) ⇌ D-ribose 5-phosphate  (intracellular)
   Genes: Rpic12D_1168 or MetaCyc_GH9Y_1189_MONOMER

18. D-Ribose 1,5-phosphomutase, EC 5.4.2.2, 5.4.2.7
   alpha-D-ribose 1-phosphate(2-) ⇌ D-ribose 5-phosphate  (intracellular)
   Genes: Rpic12D_0600

19. D-Ribulose-5-phosphate 3-epimerase, EC 5.1.3.1
   D-xylulose 5-phosphate(2-) ⇌ D-ribulose 5-phosphate(2-)  (intracellular)
   Genes: Rpic12D_2756 or MetaCyc_GH9Y_2804_MONOMER

20. D-Fructose 6-phosphate:D-glyceraldehyde-3-phosphate glycolaldehyde transferase, EC 2.2.1.1
   D-xylulose 5-phosphate(2-) + D-erythrose 4-phosphate(2-) ⇌ D-glyceraldehyde 3-phosphate + beta-D-fructofuranose 6-phosphate(2-)  (intracellular)
   Genes: Rpic12D_2579 or MetaCyc_GH9Y_3632_MONOMER or MetaCyc_GH9Y_2620_MONOMER

21. sedoheptulose-7-phosphate:D-glyceraldehyde-3-phosphate glyceronetransferase, EC 2.2.1.2
   D-erythrose 4-phosphate(2-) + beta-D-fructofuranose 6-phosphate(2-) ⇌ sedoheptulose 7-phosphate(2-) + D-glyceraldehyde 3-phosphate  (intracellular)
   Genes: Rpic12D_1167 or MetaCyc_GH9Y_1188_MONOMER

22. ATP:D-fructose-6-phosphate 1-phosphotransferase, EC 2.7.1.11
   H(+) + D-fructofuranose 1,6-bisphosphate(4-) + ADP ⇌ ATP + beta-D-fructofuranose 6-phosphate(2-)  (intracellular)
   Genes: Rpic12D_4520 or Rpic12D_1943 or MetaCyc_GH9Y_4583_MONOMER

23. D-Fructose-1,6-bisphosphate 1-phosphohydrolase, EC 3.1.3.11
   H2O + D-fructofuranose 1,6-bisphosphate(4-) ⇌ beta-D-fructofuranose 6-phosphate(2-) + phosphate  (intracellular)
   Genes: Rpic12D_1943 or Rpic12D_4520 or MetaCyc_GH9Y_1977_MONOMER

24. alpha-D-Glucose 6-phosphate ketol-isomerase, EC 5.3.1.9
   beta-D-fructofuranose 6-phosphate(2-) ⇌ alpha-D-glucose 6-phosphate(2-)  (intracellular)
   Genes: Rpic12D_1528 or MetaCyc_GH9Y_1550_MONOMER

25. ADP:D-fructose-6-phosphate 1-phosphotransferase, EC 2.7.1.146
   H(+) + AMP + D-fructofuranose 1,6-bisphosphate(4-) ⇌ ADP + beta-D-fructofuranose 6-phosphate(2-)  (intracellular)
   Genes: Rpic12D_1943 or Rpic12D_4520

26. R02750, EC 2.7.1.15
   H(+) + 2-deoxy-D-ribofuranose 5-phosphate(2-) + ADP ⇌ ATP + Deoxyribose  (intracellular)
   Genes: Rpic12D_0943

27. ATP:(R)-glycerate 2-phosphotransferase, EC 2.7.1.165, 2.7.1.31
   H(+) + 2-phospho-D-glycerate + ADP ⇌ D-glycerate + ATP  (intracellular)
   Genes: MetaCyc_GH9Y_3214_MONOMER

Genes: Rpic12D_0480, MetaCyc_GH9Y_3472_MONOMER, MetaCyc_GH9Y_483_MONOMER, Rpic12D_4520, Rpic12D_1943, MetaCyc_GH9Y_4583_MONOMER, MetaCyc_GH9Y_1977_MONOMER, Rpic12D_1528, MetaCyc_GH9Y_1550_MONOMER, Rpic12D_4302, MetaCyc_GH9Y_4365_MONOMER, Rpic12D_0943, Rpic12D_0277, Rpic12D_4512, Rpic12D_5324, MetaCyc_GH9Y_4575_MONOMER, MetaCyc_GH9Y_277_MONOMER, MetaCyc_GH9Y_5393_MONOMER, Rpic12D_2579, MetaCyc_GH9Y_3632_MONOMER, MetaCyc_GH9Y_2620_MONOMER, Rpic12D_1168, MetaCyc_GH9Y_1189_MONOMER, Rpic12D_2756, MetaCyc_GH9Y_2804_MONOMER, Rpic12D_3789, MetaCyc_GH9Y_3851_MONOMER, Rpic12D_3790, MetaCyc_GH9Y_3852_MONOMER, Rpic12D_0756, Rpic12D_4308, MetaCyc_GH9Y_761_MONOMER, Rpic12D_3791, MetaCyc_GH9Y_3142_MONOMER, MetaCyc_GH9Y_3853_MONOMER, Rpic12D_0332, MetaCyc_GH9Y_333_MONOMER, Rpic12D_4098, Rpic12D_4154, Rpic12D_1167, MetaCyc_GH9Y_1188_MONOMER, Rpic12D_0600, Rpic12D_0758, MetaCyc_GH9Y_763_MONOMER, MetaCyc_GH9Y_2409_MONOMER, MetaCyc_GH9Y_3214_MONOMER